One subsystem of Lactobacillus brevis strain SRCM101174 (Tjmoutinho/Lactobacillus), a genome-scale metabolic model of Levilactobacillus brevis: 4 reactions and 8 genes.
The model file names no subsystems; reactions are grouped by the subsystem or pathway that their identifiers have in BiGG, VMH, KEGG or MetaCyc, so a group may be only a fragment of its pathway.

1. glycerol:NAD+ 2-oxidoreductase, EC 1.1.1.6
   NAD + Glycerol ⇌ NADH + H+ + Glycerone  (cytosol)
   Genes: 1580__SBML_DOT~SBML_DOT__peg_._2260 or 1580__SBML_DOT~SBML_DOT__peg_._2260

2. ATP:glycerol 3-phosphotransferase, EC 2.7.1.30
   ATP + Glycerol ⇌ ADP + H+ + Glycerol-3-phosphate  (cytosol)
   Genes: 1580__SBML_DOT~SBML_DOT__peg_._1161 or 1580__SBML_DOT~SBML_DOT__peg_._242

3. Glycerol:NAD+ oxidoreductase, EC 1.1.1.-, 1.1.1.1, 1.1.1.21
   NAD + Glycerol ⇌ NADH + H+ + D-Glyceraldehyde  (cytosol)
   Genes: 1580__SBML_DOT~SBML_DOT__peg_._1043 or 1580__SBML_DOT~SBML_DOT__peg_._1192 or 1580__SBML_DOT~SBML_DOT__peg_._124 or 1580__SBML_DOT~SBML_DOT__peg_._258

4. propane-1,3-diol:NAD+ 1-oxidoreductase, EC 1.1.1.202
   NAD + 1,3-Propanediol ⇌ NADH + H+ + 3-Hydroxypropanal  (cytosol)
   Genes: 1580__SBML_DOT~SBML_DOT__peg_._2287 or 1580__SBML_DOT~SBML_DOT__peg_._2287

Genes: 1580__SBML_DOT~SBML_DOT__peg_._2260, 1580__SBML_DOT~SBML_DOT__peg_._1161, 1580__SBML_DOT~SBML_DOT__peg_._242, 1580__SBML_DOT~SBML_DOT__peg_._1043, 1580__SBML_DOT~SBML_DOT__peg_._1192, 1580__SBML_DOT~SBML_DOT__peg_._124, 1580__SBML_DOT~SBML_DOT__peg_._258, 1580__SBML_DOT~SBML_DOT__peg_._2287

Subsystem: Glycerolipid metabolism